Cell wall biosynthesis in Streptococcus pneumoniae GA62331
Subsystem of AGORA2 Streptococcus pneumoniae GA62331, a genome-scale metabolic model of Streptococcus pneumoniae GA62331, version 2.01. It holds 52 reactions and 20 genes.

1. CDP-glycerol polyglycerophosphate glycerophosphotransferase
   N-Acetyl-beta-D-mannosaminyl-1,4-N-acetyl-D- glucosaminyldiphosphoundecaprenol + 45 CDPglycerol ⇌ 45 CMP + 45 proton + Prenol-45n teichoic acid  (cytosol)

2. D-alanine-polyphosphoribitol ligase
   45 D-alanine + 45 ATP + Prenol-45n teichoic acid → 45 AMP + 45 Water + 45 Diphosphate + Prenol-45n teichoic acid-alanine substituted  (cytosol)
   Genes: CN35_RS14230 and CN35_RS14235 and CN35_RS14240 and CN35_RS14245

3. Teichoic acid D-alanine substituted export
   Peptidoglycan polymer (n-1 subunits) + Prenol-45n teichoic acid-alanine substituted ⇌ glycerol teichoic acid (n=45), linked, D-ala substituted + Undecaprenyl phosphate  (cytosol)

4. UDP-N-acetylglucosamine:undecaprenylphosphate N-acetylglucosamine -1-phosphate transferase, EC 2.7.8.33
   UDP-N-acetyl-alpha-D-glucosamine(2-) + Undecaprenyl phosphate → UMP + Undecaprenyl diphospho N-acetyl-glucosamine  (cytosol)

5. Minor teichoic acid synthesis (n=30)
   Water + 30 UDP-N-acetyl-D-galactosamine(2-) + 30 UDPglucose ⇌ minor teichoic acid (acetylgalactosamine glucose phosphate, n=30) + 30 UDP + 30 UMP  (cytosol)

6. phospho-N-acetylmuramoyl-pentapeptide-transferase (gamma-glutamate), EC 2.7.8.13
   UDP-N-acetylmuramoyl-L-alanyl-gamma-D-glutamyl-L-lysyl-D-alanyl-D-alanine + Undecaprenyl phosphate → Undecaprenyl-diphospho-N-acetylmuramoyl-L-alanyl-gamma-D-glutamyl-L-lysyl-D-alanyl-D-alanine + UMP  (cytosol)
   Genes: CN35_RS05320

7. UDP-N-acetylglucosamine-N-acetylmuramyl-(pentapeptide)pyrophosphoryl-undecaprenol N-acetylglucosamine transferase, EC 2.4.1.227
   Undecaprenyl-diphospho-N-acetylmuramoyl-L-alanyl-gamma-D-glutamyl-L-lysyl-D-alanyl-D-alanine + UDP-N-acetyl-alpha-D-glucosamine(2-) → proton + Undecaprenyl-diphospho-N-acetylmuramoyl-(N-acetylglucosamine)-L-alanyl-gamma-D-glutamyl-L-lysyl-D-alanyl-D-alanine + UDP  (cytosol)
   Genes: CN35_RS06790

8. glutamine synthetase (uaaGgla), EC 6.3.1.2
   ATP + Ammonium + Undecaprenyl-diphospho-N-acetylmuramoyl-(N-acetylglucosamine)-L-alanyl-gamma-D-glutamyl-L-lysyl-D-alanyl-D-alanine → ADP + proton + hydrogenphosphate + Undecaprenyl-diphospho-N-acetylmuramoyl-(N-acetylglucosamine)-L-alanyl-D-isoglutaminyl-L-lysyl-D-alanyl-D-alanine  (cytosol)
   Genes: CN35_RS06000

9. phospho-N-acetylmuramoyl-pentapeptide-transferase (meso-2,6-diaminopimelate), EC 2.7.8.13
   Undecaprenyl phosphate + UDP-N-acetylmuramoyl-L-alanyl-D-glutamyl-meso-2,6-diaminopimeloyl-D-alanyl-D-alanine → Undecaprenyl-diphospho-N-acetylmuramoyl-L-alanyl-D-glutamyl-meso-2,6-diaminopimeloyl-D-alanyl-D-alanine + UMP  (cytosol)
   Genes: CN35_RS05320

10. UDP-N-acetylglucosamine-N-acetylmuramyl-(pentapeptide)pyrophosphoryl-undecaprenol N-acetylglucosamine transferase, EC 2.4.1.227
   UDP-N-acetyl-alpha-D-glucosamine(2-) + Undecaprenyl-diphospho-N-acetylmuramoyl-L-alanyl-D-glutamyl-meso-2,6-diaminopimeloyl-D-alanyl-D-alanine → proton + Undecaprenyl-diphospho-N-acetylmuramoyl-(N-acetylglucosamine)-L-ala-D-glu-meso-2,6-diaminopimeloyl-D-ala-D-ala + UDP  (cytosol)
   Genes: CN35_RS06790

11. glutamine synthetase (uaagmda), EC 6.3.1.2
   ATP + Ammonium + Undecaprenyl-diphospho-N-acetylmuramoyl-(N-acetylglucosamine)-L-ala-D-glu-meso-2,6-diaminopimeloyl-D-ala-D-ala → ADP + proton + hydrogenphosphate + Undecaprenyl-diphospho-N-acetylmuramoyl-(N-acetylglucosamine)-L-alanyl-D-glutaminyl-meso-2,6-diaminopimeloyl-D-alanyl-D-alanine  (cytosol)
   Genes: CN35_RS06000

12. Peptidoglycan subunit synthesis
   Peptidoglycan polymer (n-1 subunits) + proton + Undecaprenyl-diphospho-N-acetylmuramoyl-(N-acetylglucosamine)-L-ala-D-glu-meso-2,6-diaminopimeloyl-D-ala-D-ala → Peptidoglycan polymer (n subunits) + Carbon dioxide + Undecaprenyl diphosphate  (cytosol)
   Genes: CN35_RS13860 or CN35_RS13265 or CN35_RS05445

13. undecaprenyl-diphosphatase, EC 3.6.1.27
   Water + Undecaprenyl diphosphate → proton + hydrogenphosphate + Undecaprenyl phosphate  (cytosol)
   Genes: CN35_RS05865

14. Teichoic acid glucose substituted export
   Peptidoglycan polymer (n-1 subunits) + Prenol-45n teichoic acid-glucose substituted ⇌ glycerol teichoic acid (n=45), linked, glucose substituted + Undecaprenyl phosphate  (cytosol)

15. Teichoic acid unsubstituted export
   Peptidoglycan polymer (n-1 subunits) + Prenol-45n teichoic acid ⇌ glycerol teichoic acid (n=45), linked, unsubstituted + Undecaprenyl phosphate  (cytosol)

16. Polyglycerol-phosphate alpha-glucosyltransferase
   Prenol-45n teichoic acid + 45 UDPglucose ⇌ 45 proton + Prenol-45n teichoic acid-glucose substituted + 45 UDP  (cytosol)

17. glucosamine-1-phosphate N-acetyltransferase, EC 2.3.1.157
   Acetyl-CoA + D-Glucosamine 1-phosphate → N-Acetyl-D-glucosamine 1-phosphate + Coenzyme A + proton  (cytosol)
   Genes: 1131630.3.1030_5_4.peg

18. glutamine synthetase (uaaAgld), EC 6.3.1.2
   ATP + Ammonium + Undecaprenyl-diphospho-N-acetylmuramoyl-(N-acetylglucosamine)-L-alanyl-D-glutamyl-L-lysyl-D-alanyl-D-alanine → ADP + proton + hydrogenphosphate + Undecaprenyl-diphospho-N-acetylmuramoyl-(N-acetylglucosamine)-L-alanyl-D-glutaminyl-L-lysyl-D-alanyl-D-alanine  (cytosol)
   Genes: CN35_RS06000

19. Hexadecanoyl(palmitoyl)-glycerol-3-phosphate O-acyltransferase
   Glycerol 3-phosphate + fa6coa,Iso-C16:0 CoA Isohexadecanoyl-CoA ⇌ 1-hexadecanoyl-sn-glycerol 3-phosphate + Coenzyme A  (cytosol)
   Genes: CN35_RS03860 and CN35_RS07555

20. isoheptadecanoyl-UDP-glucosyltransferase (monoglucosyl)
   1,2-Diisoheptadecanoyl-sn-glycerol + UDPglucose ⇌ proton + Monoglucosyl-1,2 diisoheptadecanoylglycerol + UDP  (cytosol)

21. isoheptadecanoyl-UDP-glucosyltransferase (diglucosyl)
   Monoglucosyl-1,2 diisoheptadecanoylglycerol + UDPglucose ⇌ Diglucosyl-1,2 diisoheptadecanoylglycerol + proton + UDP  (cytosol)

22. isoheptadecanoyl-lipoteichoic acid synthesis (n=24), linked, unsubstituted, EC 2.7.8.12
   24 CDPglycerol + Diglucosyl-1,2 diisoheptadecanoylglycerol ⇌ 24 CMP + 24 proton + Isoheptadecanoyllipoteichoic acid (n=24), linked, unsubstituted  (cytosol)

23. Isoheptadecanoyl-lipoteichoic acid synthesis n=24 linked glucose substituted
   Isoheptadecanoyllipoteichoic acid (n=24), linked, unsubstituted + 24 UDPglucose ⇌ 24 proton + Isoheptadecanoyllipoteichoic acid (n=24), linked, glucose substituted + 24 UDP  (cytosol)

24. Isoheptadecanoyl-lipoteichoic acid synthesis n=24 unlinked D-alanine substituted
   24 D-alanine + 24 ATP + Isoheptadecanoyllipoteichoic acid (n=24), linked, unsubstituted → 24 AMP + 24 Water + Isoheptadecanoyllipoteichoic acid (n=24), linked, D-alanine substituted + 24 Diphosphate  (cytosol)
   Genes: CN35_RS14230

25. isoheptadecanoyl-lipoteichoic acid synthesis (n=24), linked, N-acetylglucosamine substituted, EC 2.7.8.-
   Isoheptadecanoyllipoteichoic acid (n=24), linked, unsubstituted + 24 UDP-N-acetyl-alpha-D-glucosamine(2-) ⇌ 24 proton + Isoheptadecanoyllipoteichoic acid (n=24), linked, N-acetyl-D-glucosamine + 24 UDP  (cytosol)

26. phosphoglucosamine mutase, EC 5.4.2.10
   D-Glucosamine 1-phosphate ⇌ D-Glucosamine 6-phosphate  (cytosol)
   Genes: 1131630.3.1555_3.peg

27. Stearoyl-glycerol-3-phosphate O-acyltransferase
   Glycerol 3-phosphate + Stearoyl-CoA (n-C18:0CoA) → 1-octadecanoyl-sn-glycerol 3-phosphate + Coenzyme A  (cytosol)
   Genes: CN35_RS03860 and CN35_RS07555

28. Stearoyl-UDP-glucosyltransferase monoglucosyl
   1,2-Diacyl-sn-glycerol (dioctadecanoyl, n-C18:0) + UDPglucose → proton + Monoglucosyl-1,2 distearoylglycerol + UDP  (cytosol)

29. Stearoyl-UDP-glucosyltransferase diglucosyl
   Monoglucosyl-1,2 distearoylglycerol + UDPglucose → Diglucosyl-1,2 distearoylglycerol + proton + UDP  (cytosol)

30. stearoyl-lipoteichoic acid synthesis (n=24), linked, unsubstituted, EC 2.7.8.12
   24 CDPglycerol + Diglucosyl-1,2 distearoylglycerol ⇌ 24 CMP + 24 proton + Stearoyllipoteichoic acid (n=24), linked, unsubstituted  (cytosol)

31. Stearoyl-lipoteichoic acsd synthesis n=24 linked glucose substituted
   Stearoyllipoteichoic acid (n=24), linked, unsubstituted + 24 UDPglucose ⇌ 24 proton + Stearoyllipoteichoic acid (n=24), linked, glucose substituted + 24 UDP  (cytosol)

32. Stearoyl-lipoteichoic acid synthesis n=24 unlinked D-alanine substituted
   24 D-alanine + 24 ATP + Stearoyllipoteichoic acid (n=24), linked, unsubstituted → 24 AMP + 24 Water + 24 Diphosphate + Stearoyllipoteichoic acid (n=24), linked, D-alanine substituted  (cytosol)
   Genes: CN35_RS14230

33. stearoyl-lipoteichoic acid synthesis (n=24), linked, N-acetylglucosamine substituted, EC 2.7.8.-
   Stearoyllipoteichoic acid (n=24), linked, unsubstituted + 24 UDP-N-acetyl-alpha-D-glucosamine(2-) ⇌ 24 proton + Stearoyllipoteichoic acid (n=24), linked, N-acetyl-D-glucosamine + 24 UDP  (cytosol)

34. Tetradecanoyl-CoA(myristoyl)-glycerol-3-phosphate O-acyltransferase
   Glycerol 3-phosphate + Tetradecanoyl-CoA (n-C14:0CoA) ⇌ 1-tetradecanoyl-sn-glycerol 3-phosphate + Coenzyme A  (cytosol)
   Genes: CN35_RS07555 and CN35_RS03860

35. DTDP-4-Dehydrorhamnose 3, 5-Epimerase, EC 5.1.3.13
   dTDP-4-dehydro-6-deoxy-alpha-D-glucose(2-) → dTDP-4-dehydro-6-deoxy-L-mannose(2-)  (cytosol)
   Genes: CN35_RS05415

36. anteisoheptadecanoyl-lipoteichoic acid synthesis (n=24), linked, unsubstituted, EC 2.7.8.12
   24 CDPglycerol + Diglucosyl-1,2 dianteisoheptadecanoylglycerol ⇌ Anteisoheptadecanoyllipoteichoic acid (n=24), linked, unsubstituted + 24 CMP + 24 proton  (cytosol)

37. Anteisoheptadecanoyl-lipoteichoic acid synthesis n=24 linked glucose substituted
   Anteisoheptadecanoyllipoteichoic acid (n=24), linked, unsubstituted + 24 UDPglucose ⇌ Anteisoheptadecanoyllipoteichoic acid (n=24), linked, glucose substituted + 24 proton + 24 UDP  (cytosol)

38. Anteisoheptadecanoyl-lipoteichoic acid synthesis n=24 unlinked D-alanine substituted
   Anteisoheptadecanoyllipoteichoic acid (n=24), linked, unsubstituted + 24 D-alanine + 24 ATP → Anteisoheptadecanoyllipoteichoic acid (n=24), linked, D-alanine substituted + 24 AMP + 24 Water + 24 Diphosphate  (cytosol)
   Genes: CN35_RS14230

39. anteisoheptadecanoyl-lipoteichoic acid synthesis (n=24), linked, N-acetylglucosamine substituted, EC 2.7.8.-
   Anteisoheptadecanoyllipoteichoic acid (n=24), linked, unsubstituted + 24 UDP-N-acetyl-alpha-D-glucosamine(2-) ⇌ Anteisoheptadecanoyllipoteichoic acid (n=24), linked, N-acetyl-D-glucosamine + 24 proton + 24 UDP  (cytosol)

40. Myristoyl-lipoteichoic acid synthesis n=24 unlinked D-alanine substituted
   24 D-alanine + 24 ATP + Myristoyllipoteichoic acid (n=24), linked, unsubstituted → 24 AMP + 24 Water + Myristoyllipoteichoic acid (n=24), linked, D-alanine substituted + 24 Diphosphate  (cytosol)
   Genes: CN35_RS14230

41. Palmitoyl-lipoteichoic acid synthesis n=24 unlinked D-alanine substituted
   24 D-alanine + 24 ATP + Palmitoyllipoteichoic acid (n=24), linked, unsubstituted → 24 AMP + 24 Water + Palmitoyllipoteichoic acid (n=24), linked, D-alanine substituted + 24 Diphosphate  (cytosol)
   Genes: CN35_RS14230

42. Anteisopentadecanoyl-lipoteichoic acid synthesis n=24 unlinked D-alanine substituted
   Anteisopentadecanoyllipoteichoic acid (n=24), linked, unsubstituted + 24 D-alanine + 24 ATP → Anteisopentadecanoyllipoteichoic acid (n=24), linked, D-alanine substituted + 24 AMP + 24 Water + 24 Diphosphate  (cytosol)
   Genes: CN35_RS14230

43. Isotetradecanoyl-lipoteichoic acid synthesis n=24 unlinked D-alanine substituted
   24 D-alanine + 24 ATP + Isotetradecanoyllipoteichoic acid (n=24), linked, unsubstituted → 24 AMP + 24 Water + Isotetradecanoyllipoteichoic acid (n=24), linked, D-alanine substituted + 24 Diphosphate  (cytosol)
   Genes: CN35_RS14230

44. Isopentadecanoyl-lipoteichoic acid synthesis n=24 unlinked D-alanine substituted
   24 D-alanine + 24 ATP + Isopentadecanoyllipoteichoic acid (n=24), linked, unsubstituted → 24 AMP + 24 Water + Isopentadecanoyllipoteichoic acid (n=24), linked, D-alanine substituted + 24 Diphosphate  (cytosol)
   Genes: CN35_RS14230

45. Isohexadecanoyl-lipoteichoic acid synthesis n=24 unlinked D-alanine substituted
   24 D-alanine + 24 ATP + Isohexadecanoyllipoteichoic acid (n=24), linked, unsubstituted → 24 AMP + 24 Water + Isohexadecanoyllipoteichoic acid (n=24), linked, D-alanine substituted + 24 Diphosphate  (cytosol)
   Genes: CN35_RS14230

46. UDP-N-acetylenolpyruvoylglucosamine reductase, EC 1.1.1.158
   proton + Nicotinamide adenine dinucleotide phosphate - reduced + UDP-N-acetyl-3-O-(1-carboxyvinyl)-D-glucosamine → Nicotinamide adenine dinucleotide phosphate + UDP-N-acetylmuramate  (cytosol)
   Genes: CN35_RS09905

47. UDP-N-acetylmuramoyl-L-alanine synthetase, EC 6.3.2.8
   L-alanine + ATP + UDP-N-acetylmuramate → ADP + proton + hydrogenphosphate + UDP-N-acetylmuramoyl-L-alanine  (cytosol)
   Genes: CN35_RS10440

48. UDP-N-acetylmuramoyl-L-alanyl-D-glutamate synthetase, EC 6.3.2.9
   ATP + D-Glutamate + UDP-N-acetylmuramoyl-L-alanine → ADP + proton + hydrogenphosphate + UDP-N-acetylmuramoyl-L-alanyl-D-glutamate  (cytosol)
   Genes: CN35_RS06785

49. UDP-N-acetylmuramoyl-L-alanyl-D-glutamyl-meso-2,6-diaminopimelate synthetase, EC 6.3.2.13
   meso-2,6-Diaminoheptanedioate + ATP + UDP-N-acetylmuramoyl-L-alanyl-D-glutamate → ADP + proton + hydrogenphosphate + UDP-N-acetylmuramoyl-L-alanyl-D-gamma-glutamyl-meso-2,6-diaminopimelate  (cytosol)

50. UDP-N-acetylmuramoyl-L-alanyl-D-glutamyl-meso-2,6-diaminopimeloyl-D-alanyl-D-alanine synthetase, EC 6.3.2.15
   D-Alanyl-D-alanine + ATP + UDP-N-acetylmuramoyl-L-alanyl-D-gamma-glutamyl-meso-2,6-diaminopimelate → ADP + proton + hydrogenphosphate + UDP-N-acetylmuramoyl-L-alanyl-D-glutamyl-meso-2,6-diaminopimeloyl-D-alanyl-D-alanine  (cytosol)

51. Undecaprenyl diphosphate synthase, EC 2.5.1.31
   Farnesyl diphosphate + 8 Isopentenyl diphosphate → 8 Diphosphate + Undecaprenyl diphosphate  (cytosol)
   Genes: CN35_RS05010

52. URFGTT, EC 2.1.1.-
   2-Octaprenyl-6-methoxy-1,4-benzoquinone + S-Adenosyl-L-methionine → 2-Octaprenyl-3-methyl-6-methoxy-1,4-benzoquinone + S-Adenosyl-L-homocysteine + proton  (cytosol)

Genes: CN35_RS14230, CN35_RS14235, CN35_RS14240, CN35_RS14245, 1131630.3.1030_5_4.peg, CN35_RS06000, CN35_RS03860, CN35_RS07555, CN35_RS05320, CN35_RS13860, CN35_RS13265, CN35_RS05445, 1131630.3.1555_3.peg, CN35_RS05415, CN35_RS06790, CN35_RS06785, CN35_RS10440, CN35_RS09905, CN35_RS05865, CN35_RS05010